# Metabolic pathways - Limnobacter profundi (part 6 of 7)
KEGG pathway limn01100
Organism: Limnobacter profundi (Prokaryotes > Bacteria > Betaproteobacteria > Limnobacter)
The steps and any description are KEGG's general ones. This genome's genes are matched to them by orthology.

Further reactions:
  (4R)-4-Hydroxy-2-oxoglutarate <=> L-erythro-4-Hydroxyglutamate. L-erythro-4-Hydroxyglutamate + 2-Oxoglutarate <=> (4R)-4-Hydroxy-2-oxoglutarate + L-Glutamate (R05052, EC 2.6.1.1). Catalysed by aspartate aminotransferase: HKT17_05345.
  L-erythro-4-Hydroxyglutamate <=> L-1-Pyrroline-3-hydroxy-5-carboxylate. L-1-Pyrroline-3-hydroxy-5-carboxylate + NAD+ + 2 H2O <=> L-erythro-4-Hydroxyglutamate + NADH + H+ (R04444, EC 1.2.1.88). Catalysed by RHH-type transcriptional regulator, proline utilization regulon repressor / proline dehydrogenase / delta 1-pyrroline-5-carboxylate dehydrogenase: HKT17_02245.
  L-erythro-4-Hydroxyglutamate <=> L-1-Pyrroline-3-hydroxy-5-carboxylate. L-1-Pyrroline-3-hydroxy-5-carboxylate + NADP+ + 2 H2O <=> L-erythro-4-Hydroxyglutamate + NADPH + H+ (R04445, EC 1.2.1.88). Catalysed by RHH-type transcriptional regulator, proline utilization regulon repressor / proline dehydrogenase / delta 1-pyrroline-5-carboxylate dehydrogenase: HKT17_02245.
  L-erythro-4-Hydroxyglutamate <=> L-4-Hydroxyglutamate semialdehyde. L-erythro-4-Hydroxyglutamate + NADH + H+ <=> L-4-Hydroxyglutamate semialdehyde + NAD+ + H2O (R05051, EC 1.2.1.88). Catalysed by RHH-type transcriptional regulator, proline utilization regulon repressor / proline dehydrogenase / delta 1-pyrroline-5-carboxylate dehydrogenase: HKT17_02245.
  Glyoxylate <=> Glycolate. Glycolate + Acceptor <=> Glyoxylate + Reduced acceptor (R00476, EC 1.1.99.14). Catalysed by glycolate dehydrogenase FAD-linked subunit: HKT17_12465; glycolate dehydrogenase FAD-binding subunit: glcE; glycolate dehydrogenase iron-sulfur subunit: glcF.
  alpha-Aminopropiononitrile <=> Alanine. alpha-Aminopropiononitrile + 2 H2O <=> Alanine + Ammonia (R03542, EC 3.5.5.1). Catalysed by nitrilase: HKT17_03770.
  gamma-Amino-gamma-cyanobutanoate <=> Glutamate. gamma-Amino-gamma-cyanobutanoate + 2 H2O <=> Glutamate + Ammonia (R01887, EC 3.5.5.1). Catalysed by nitrilase: HKT17_03770.
  Acetate <=> Acetyl adenylate. ATP + Acetate <=> Diphosphate + Acetyl adenylate (R00316, EC 6.2.1.1). Catalysed by acetyl-CoA synthetase: acs.
  Acetyl adenylate <=> Acetyl-CoA. Acetyl adenylate + CoA <=> AMP + Acetyl-CoA (R00236, EC 6.2.1.1). Catalysed by acetyl-CoA synthetase: acs.
  Acetaldehyde <=> Acetate. Acetaldehyde + NADP+ + H2O <=> Acetate + NADPH + H+ (R00711, EC 1.2.1.-). Catalysed by aldehyde dehydrogenase: HKT17_04245.
  Pyruvate <=> Acetyl-CoA. Pyruvate + CoA + NAD+ <=> Acetyl-CoA + CO2 + NADH + H+ (R00209, EC 1.2.1.104). Catalysed by pyruvate dehydrogenase E1 component: aceE (HKT17_06370); dihydrolipoyl dehydrogenase: lpdA; pyruvate dehydrogenase E2 component (dihydrolipoyllysine-residue acetyltransferase): aceF (HKT17_06375).
  Pyruvate <=> L-Cysteine. L-Cysteine + H2O <=> Hydrogen sulfide + Pyruvate + Ammonia (R00782, EC 4.4.1.13). Catalysed by cysteine-S-conjugate beta-lyase: HKT17_08205.
  L-Cystine <=> Thiocysteine. L-Cystine + H2O <=> Pyruvate + Ammonia + Thiocysteine (R02408, EC 4.4.1.13). Catalysed by cysteine-S-conjugate beta-lyase: HKT17_08205.
  L-Cysteate <=> 3-Sulfopyruvate. L-Cysteate + 2-Oxoglutarate <=> 3-Sulfopyruvate + L-Glutamate (R02433, EC 2.6.1.1). Catalysed by aspartate aminotransferase: HKT17_05345.
  D-Alanine <=> D-Alanyl-D-alanine. ATP + 2 D-Alanine <=> ADP + Orthophosphate + D-Alanyl-D-alanine (R01150, EC 6.3.2.4). Catalysed by D-alanine-D-alanine ligase: HKT17_12940.
  3-Sulfinylpyruvate <=> 3-Sulfino-L-alanine. 3-Sulfino-L-alanine + 2-Oxoglutarate <=> 3-Sulfinylpyruvate + L-Glutamate (R02619, EC 2.6.1.1). Catalysed by aspartate aminotransferase: HKT17_05345.
  L-Cysteine + [Enzyme]-cysteine <=> [Enzyme]-S-sulfanylcysteine. [Enzyme]-cysteine + L-Cysteine <=> [Enzyme]-S-sulfanylcysteine + L-Alanine (R07460, EC 2.8.1.7). Catalysed by cysteine desulfurase: HKT17_05325.
  Mercaptopyruvate <=> L-Cysteine. L-Cysteine + 2-Oxoglutarate <=> Mercaptopyruvate + Glutamate (R00896, EC 2.6.1.1). Catalysed by aspartate aminotransferase: HKT17_05345.
  Phosphoenolpyruvate <=> Pyruvate. Nucleoside triphosphate + Pyruvate <=> NDP + Phosphoenolpyruvate (R02320, EC 2.7.1.40). Catalysed by pyruvate kinase: pyk.
  Oxaloacetate <=> L-Aspartate. L-Aspartate + H2O + Oxygen <=> Oxaloacetate + Ammonia + Hydrogen peroxide (R00357, EC 1.4.3.16). Catalysed by L-aspartate oxidase: nadB.
  Glyoxylate <=> Glycolate. Glycolate + NAD+ <=> Glyoxylate + NADH + H+ (R00717, EC 1.1.1.29). Catalysed by glycerate dehydrogenase: HKT17_02580.
  2-Oxoglutarate <=> Succinyl-CoA. 2-Oxoglutarate + CoA + NAD+ <=> Succinyl-CoA + CO2 + NADH + H+ (R08549, EC 1.2.1.105). Catalysed by 2-oxoglutarate dehydrogenase E1 component: HKT17_09120; dihydrolipoyl dehydrogenase: lpdA; 2-oxoglutarate dehydrogenase E2 component (dihydrolipoamide succinyltransferase): odhB.
  5'-Methylthioadenosine <=> 5'-S-Methyl-5'-thioinosine. 5'-Methylthioadenosine + H2O <=> 5'-S-Methyl-5'-thioinosine + Ammonia (R09660, EC 3.5.4.31). Catalysed by 5-methylthioadenosine/S-adenosylhomocysteine deaminase: HKT17_11145.
  5'-S-Methyl-5'-thioinosine <=> S-Methyl-5-thio-D-ribose 1-phosphate. 5'-S-Methyl-5'-thioinosine + Orthophosphate <=> Hypoxanthine + S-Methyl-5-thio-D-ribose 1-phosphate (R09668, EC 2.4.2.44). Catalysed by 5'-methylthioinosine phosphorylase: HKT17_07870.
  2-Hydroxy-2,4-pentadienoate <=> 2-Hydroxy-6-oxoocta-2,4,7-trienoate. 2-Hydroxy-6-oxoocta-2,4,7-trienoate + H2O <=> 2-Hydroxy-2,4-pentadienoate + Acrylic acid (R05362, EC 3.7.1.9). Catalysed by 2-hydroxymuconate-semialdehyde hydrolase: HKT17_03815.
  2-Hydroxy-6-oxoocta-2,4,7-trienoate <=> 3-Vinylcatechol. 3-Vinylcatechol + Oxygen <=> 2-Hydroxy-6-oxoocta-2,4,7-trienoate (R05404, EC 1.13.11.2). Catalysed by catechol 2,3-dioxygenase: HKT17_03870.
  2-Methylpropanoyl-CoA <=> 2-Methylprop-2-enoyl-CoA. 2-Methylpropanoyl-CoA + Acceptor <=> 2-Methylprop-2-enoyl-CoA + Reduced acceptor (R02661, EC 1.3.8.7). Catalysed by acyl-CoA dehydrogenase: HKT17_00905, HKT17_01010, HKT17_03940, HKT17_08360, HKT17_10200.
  2-Methylprop-2-enoyl-CoA <=> (S)-3-Hydroxyisobutyryl-CoA. 2-Methylprop-2-enoyl-CoA + H2O <=> (S)-3-Hydroxyisobutyryl-CoA (R04224, EC 4.2.1.17). Catalysed by enoyl-CoA hydratase: HKT17_13065; 3-hydroxyacyl-CoA dehydrogenase / enoyl-CoA hydratase / 3-hydroxybutyryl-CoA epimerase: HKT17_13345.
  (S)-Methylmalonate semialdehyde <=> Propanoyl-CoA. (S)-Methylmalonate semialdehyde + CoA + NAD+ <=> Propanoyl-CoA + CO2 + NADH + H+ (R00935, EC 1.2.1.27). Catalysed by malonate-semialdehyde dehydrogenase (acetylating) / methylmalonate-semialdehyde dehydrogenase: HKT17_15225.
  (9Z,12Z,15Z)-Octadecatrienoic acid <=> Phosphatidylcholine. Phosphatidylcholine + H2O <=> 1-Acyl-sn-glycero-3-phosphocholine + (9Z,12Z,15Z)-Octadecatrienoic acid (R07859, EC 3.1.1.4). Catalysed by phospholipase A1/A2: HKT17_01505.
  (9Z,12Z,15Z)-Octadecatrienoic acid <=> Phosphatidylcholine. Phosphatidylcholine + H2O <=> 2-Acyl-sn-glycero-3-phosphocholine + (9Z,12Z,15Z)-Octadecatrienoic acid (R07860, EC 3.1.1.32). Catalysed by phospholipase A1/A2: HKT17_01505.
  D-Phenylalanine <=> Phenylpyruvate. D-Phenylalanine + H2O + Quinone <=> Phenylpyruvate + Ammonia + Hydroquinone (R01374, EC 1.4.5.1). Catalysed by D-amino-acid dehydrogenase: HKT17_02720.
  2-Phenylacetamide <=> Phenylacetic acid. 2-Phenylacetamide + H2O <=> Phenylacetic acid + Ammonia (R02540, EC 3.5.1.4). Catalysed by amidase: HKT17_07055, HKT17_09245.
  L-Phenylalanine <=> 2-Phenylacetamide. L-Phenylalanine + Oxygen <=> 2-Phenylacetamide + CO2 (R00698, EC 1.11.1.21). Catalysed by catalase-peroxidase: katG (HKT17_03920).
  4-Coumaryl alcohol <=> p-Hydroxyphenyl lignin (R04007, EC 1.11.1.21). Catalysed by catalase-peroxidase: katG.
  Coniferyl alcohol <=> Guaiacyl lignin (R02596, EC 1.11.1.21). Catalysed by catalase-peroxidase: katG.
  Sinapyl alcohol <=> Syringyl lignin (R03919, EC 1.11.1.21). Catalysed by catalase-peroxidase: katG.
  Itaconate <=> Itaconyl-CoA. ATP + Itaconate + CoA <=> ADP + Orthophosphate + Itaconyl-CoA (R02404, EC 6.2.1.5). Catalysed by succinyl-CoA synthetase alpha subunit: sucD; succinyl-CoA synthetase beta subunit: sucC.
  GTP <=> Guanosine 3'-diphosphate 5'-triphosphate. ATP + GTP <=> AMP + Guanosine 3'-diphosphate 5'-triphosphate (R00429, EC 2.7.6.5). Catalysed by GTP pyrophosphokinase: HKT17_05170; GTP diphosphokinase / guanosine-3',5'-bis(diphosphate) 3'-diphosphatase: HKT17_05015.
  Guanosine 3'-diphosphate 5'-triphosphate <=> Guanosine 3',5'-bis(diphosphate). Guanosine 3'-diphosphate 5'-triphosphate + H2O <=> Guanosine 3',5'-bis(diphosphate) + Orthophosphate (R03409, EC 3.6.1.11, 3.6.1.40). Catalysed by exopolyphosphatase / guanosine-5'-triphosphate,3'-diphosphate pyrophosphatase: ppx (HKT17_05155).
  Guanosine 3',5'-bis(diphosphate) <=> GDP. Guanosine 3',5'-bis(diphosphate) + H2O <=> GDP + Diphosphate (R00336, EC 3.1.7.2). Catalysed by GTP diphosphokinase / guanosine-3',5'-bis(diphosphate) 3'-diphosphatase: HKT17_05015.
  GDP <=> GTP. GTP + Pyruvate <=> GDP + Phosphoenolpyruvate (R00430, EC 2.7.1.40). Catalysed by pyruvate kinase: pyk.
  GTP <=> 3',5'-Cyclic GMP. GTP <=> 3',5'-Cyclic GMP + Diphosphate (R00434, EC 4.6.1.1). Catalysed by adenylate cyclase: HKT17_05600.
  Xanthosine 5'-phosphate <=> Xanthosine. Xanthosine 5'-phosphate + H2O <=> Xanthosine + Orthophosphate (R02719, EC 3.1.3.5). Catalysed by 5'/3'-nucleotidase: surE.
  Xanthosine <=> Xanthine. Xanthosine + Orthophosphate <=> Xanthine + alpha-D-Ribose 1-phosphate (R02297, EC 2.4.2.1). Catalysed by purine/pyrimidine-nucleoside phosphorylase: HKT17_10250.
  dGTP <=> dGMP. dGTP + H2O <=> dGMP + Diphosphate (R01855, EC 3.6.1.-). Catalysed by XTP/dITP diphosphohydrolase: rdgB (HKT17_05065).
  dGTP <=> Deoxyguanosine. dGTP + H2O <=> Deoxyguanosine + Triphosphate (R01856, EC 3.1.5.1). Catalysed by dGTPase: HKT17_02045.
  Deoxyguanosine <=> dGMP. dGMP + H2O <=> Deoxyguanosine + Orthophosphate (R01968, EC 3.1.3.5). Catalysed by 5'/3'-nucleotidase: surE.
  Dihydrofolate <=> Folate. Dihydrofolate + NAD+ <=> Folate + NADH + H+ (R02235, EC 1.5.1.3). Catalysed by dihydrofolate reductase: HKT17_06405.
  Folate <=> Tetrahydrofolate. Tetrahydrofolate + 2 NAD+ <=> Folate + 2 NADH + 2 H+ (R00937, EC 1.5.1.3). Catalysed by dihydrofolate reductase: HKT17_06405.
  Tetrahydrofolate <=> 10-Formyltetrahydrofolate. 10-Formyltetrahydrofolate + H2O <=> Formate + Tetrahydrofolate (R00944, EC 3.5.1.10). Catalysed by formyltetrahydrofolate deformylase: purU (HKT17_02435).
  Folinic acid <=> 5,10-Methenyltetrahydrofolate. ATP + Folinic acid + H+ <=> ADP + Orthophosphate + 5,10-Methenyltetrahydrofolate (R02301, EC 6.3.3.2). Catalysed by 5-formyltetrahydrofolate cyclo-ligase: HKT17_11375.
  Tetrahydrofolate <=> 10-Formyltetrahydrofolate. L-Methionyl-tRNA + 10-Formyltetrahydrofolate <=> Tetrahydrofolate + N-Formylmethionyl-tRNA (R03940, EC 2.1.2.9). Catalysed by methionyl-tRNA formyltransferase: HKT17_00305.
  Tetrahydrofolate <=> 5,10-Methenyltetrahydrofolate. 5'-Phosphoribosylglycinamide + 5,10-Methenyltetrahydrofolate + H2O <=> 5'-Phosphoribosyl-N-formylglycinamide + Tetrahydrofolate (R04326, EC 2.1.2.2). Catalysed by phosphoribosylglycinamide formyltransferase 1: HKT17_10795.
  Folate <=> Tetrahydrofolate. Tetrahydrofolate + 2 NADP+ <=> Folate + 2 NADPH + 2 H+ (R00940, EC 1.5.1.3). Catalysed by dihydrofolate reductase: HKT17_06405.
  Dihydrofolate <=> Folate. Dihydrofolate + NADP+ <=> Folate + NADPH + H+ (R02236, EC 1.5.1.3). Catalysed by dihydrofolate reductase: HKT17_06405.
  P1,P4-Bis(5'-adenosyl)tetraphosphate <=> ADP. P1,P4-Bis(5'-adenosyl)tetraphosphate + H2O <=> 2 ADP (R00125, EC 3.6.1.41). Catalysed by bis(5'-nucleosyl)-tetraphosphatase (symmetrical): HKT17_02870.
  AMP <=> Adenosine. ATP + Adenosine <=> ADP + AMP (R00185, EC 2.7.1.20). Catalysed by adenosine kinase: HKT17_12645.
  Adenosine <=> Adenine. Adenosine + Orthophosphate <=> Adenine + alpha-D-Ribose 1-phosphate (R01561, EC 2.4.2.1). Catalysed by purine-nucleoside/S-methyl-5'-thioadenosine phosphorylase / adenosine deaminase: pgeF; purine/pyrimidine-nucleoside phosphorylase: HKT17_10250.
  ATP <=> 3',5'-Cyclic AMP. ATP <=> 3',5'-Cyclic AMP + Diphosphate (R00089, EC 4.6.1.1). Catalysed by adenylate cyclase: HKT17_05600.
  3',5'-Cyclic AMP <=> AMP. 3',5'-Cyclic AMP + H2O <=> AMP (R00191, EC 3.1.4.53). Catalysed by 3',5'-cyclic-AMP phosphodiesterase: HKT17_10375.
  dATP <=> dADP. dATP + Pyruvate <=> dADP + Phosphoenolpyruvate (R01138, EC 2.7.1.40). Catalysed by pyruvate kinase: pyk.
  dADP <=> dAMP. ATP + dAMP <=> ADP + dADP (R01547, EC 2.7.4.3). Catalysed by adenylate kinase: adk.
  dAMP <=> Deoxyadenosine. dAMP + H2O <=> Deoxyadenosine + Orthophosphate (R02088, EC 3.1.3.5). Catalysed by 5'/3'-nucleotidase: surE.
  Sulfite <=> Sulfate. Sulfite + Oxygen + H2O <=> Sulfate + Hydrogen peroxide (R00533, EC 1.8.3.1). Catalysed by sulfite oxidase: HKT17_03600.
  Cob(I)yrinate a,c diamide <=> Adenosyl cobyrinate a,c diamide. Cob(I)yrinate a,c diamide + ATP <=> Adenosyl cobyrinate a,c diamide + Triphosphate (R05220, EC 2.5.1.17). Catalysed by cob(I)alamin adenosyltransferase: HKT17_02735.
  Dimethylallyl diphosphate <=> tRNA containing 6-isopentenyladenosine. Dimethylallyl diphosphate + tRNA adenine <=> Diphosphate + tRNA containing 6-isopentenyladenosine (R01122, EC 2.5.1.75). Catalysed by tRNA dimethylallyltransferase: miaA (HKT17_11560).
  3-Methyl-2-oxobutanoic acid <=> L-Valine. L-Valine + Pyruvate <=> 3-Methyl-2-oxobutanoic acid + L-Alanine (R01215, EC 2.6.1.66). Catalysed by alanine-synthesizing transaminase: HKT17_06265.
  D-Fructose 1-phosphate <=> Glycerone phosphate. D-Fructose 1-phosphate <=> Glycerone phosphate + D-Glyceraldehyde (R02568, EC 4.1.2.13). Catalysed by fructose-bisphosphate aldolase, class II: HKT17_11650.
  D-Mannose <=> D-Mannose 6-phosphate. Protein N(pi)-phospho-L-histidine + D-Mannose <=> Protein histidine + D-Mannose 6-phosphate (R02630, EC 2.7.1.191). Catalysed by mannose PTS system EIIA component: HKT17_01105.
  CTP <=> CMP. CTP + H2O <=> CMP + Diphosphate (R00515, EC 3.6.1.-). Catalysed by nucleoside triphosphate pyrophosphatase: maf (HKT17_02680).
  CMP <=> Cytidine. CMP + H2O <=> Cytidine + Orthophosphate (R00511, EC 3.1.3.5). Catalysed by 5'/3'-nucleotidase: surE.
  Cytidine <=> Cytosine. Cytidine + Orthophosphate <=> Cytosine + alpha-D-Ribose 1-phosphate (R02296, EC 2.4.2.2). Catalysed by purine/pyrimidine-nucleoside phosphorylase: HKT17_10250.
  CDP <=> CMP. ATP + CMP <=> ADP + CDP (R00512, EC 2.7.4.25). Catalysed by CMP/dCMP kinase: HKT17_11110.
  dCTP <=> dUTP. dCTP + H2O <=> dUTP + Ammonia (R02325, EC 3.5.4.13). Catalysed by dCTP deaminase: HKT17_08220.
  dUDP <=> dUMP. ATP + dUMP <=> ADP + dUDP (R02098, EC 2.7.4.9). Catalysed by dTMP kinase: HKT17_07425.
  L-Serine <=> 5,10-Methylenetetrahydromethanopterin. L-Serine + 5,6,7,8-Tetrahydromethanopterin <=> 5,10-Methylenetetrahydromethanopterin + Glycine + H2O (R09099, EC 2.1.2.1). Catalysed by glycine hydroxymethyltransferase: HKT17_11855.
  D-Glycerate <=> 2-Hydroxy-3-oxopropanoate. D-Glycerate + NAD+ <=> 2-Hydroxy-3-oxopropanoate + NADH + H+ (R01745, EC 1.1.1.60). Catalysed by 2-hydroxy-3-oxopropionate reductase: HKT17_12140.
  D-Glycerate <=> 2-Hydroxy-3-oxopropanoate. D-Glycerate + NADP+ <=> 2-Hydroxy-3-oxopropanoate + NADPH + H+ (R01747, EC 1.1.1.60). Catalysed by 2-hydroxy-3-oxopropionate reductase: HKT17_12140.
  N-Acetyl-D-glucosamine <=> N-Acetyl-alpha-D-glucosamine 1-phosphate. N-Acetyl-D-glucosamine + ATP <=> N-Acetyl-alpha-D-glucosamine 1-phosphate + ADP (R08968, EC 2.7.1.162, 2.7.1.-). Catalysed by N-acetylmuramate 1-kinase: HKT17_12060.
  Chitobiose <=> N-Acetyl-D-glucosamine. Chitobiose + H2O <=> 2 N-Acetyl-D-glucosamine (R00022, EC 3.2.1.52). Catalysed by beta-N-acetylhexosaminidase: nagZ (HKT17_07365).
  Uroporphyrinogen I <=> Coproporphyrinogen I. Uroporphyrinogen I <=> Coproporphyrinogen I + 4 CO2 (R04972, EC 4.1.1.37). Catalysed by uroporphyrinogen decarboxylase: HKT17_15300.
  Heme <=> Heme O. Heme + H2O + trans,trans-Farnesyl diphosphate <=> Heme O + Diphosphate (R07411, EC 2.5.1.141). Catalysed by heme o synthase: HKT17_14360.
  Heme O <=> Heme A. Heme O + H2O + 2 Acceptor <=> Heme A + 2 Reduced acceptor (R07412, EC 1.17.99.9). Catalysed by heme a synthase: HKT17_14365.
  Hydroxyproline <=> L-1-Pyrroline-3-hydroxy-5-carboxylate. Hydroxyproline + NAD+ <=> L-1-Pyrroline-3-hydroxy-5-carboxylate + NADH + H+ (R03291, EC 1.5.1.2). Catalysed by pyrroline-5-carboxylate reductase: HKT17_11025.
  Hydroxyproline <=> L-1-Pyrroline-3-hydroxy-5-carboxylate. Hydroxyproline + NADP+ <=> L-1-Pyrroline-3-hydroxy-5-carboxylate + NADPH + H+ (R03293, EC 1.5.1.2). Catalysed by pyrroline-5-carboxylate reductase: HKT17_11025.
  alpha-D-Ribose 1-phosphate <=> D-Ribose 5-phosphate (R01057, EC 5.4.2.2). Catalysed by phosphomannomutase / phosphoglucomutase: HKT17_02875.
  UMP <=> UTP. UTP + H2O <=> UMP + Diphosphate (R00662, EC 3.6.1.-). Catalysed by nucleoside triphosphate pyrophosphatase: maf.
  UMP <=> Uridine. UMP + H2O <=> Uridine + Orthophosphate (R00963, EC 3.1.3.5). Catalysed by 5'/3'-nucleotidase: surE.
  UMP <=> Uracil. UMP + Diphosphate <=> Uracil + 5-Phospho-alpha-D-ribose 1-diphosphate (R00966, EC 2.4.2.9). Catalysed by pyrimidine operon attenuation protein / uracil phosphoribosyltransferase: pyrR (HKT17_02850).
  Thiamin diphosphate <=> Thiamin monophosphate. Thiamin diphosphate + H2O <=> Thiamin monophosphate + Orthophosphate (R00615, EC 3.6.1.-). Catalysed by ribosome biogenesis GTPase / thiamine phosphate phosphatase: rsgA.
  Thiamin diphosphate <=> Thiamin triphosphate. Thiamin diphosphate + ADP <=> Thiamin triphosphate + AMP (R11319, EC 2.7.4.3). Catalysed by adenylate kinase: adk.
  Inositol 1-phosphate <=> myo-Inositol. Inositol 1-phosphate + H2O <=> myo-Inositol + Orthophosphate (R01185, EC 3.1.3.25). Catalysed by myo-inositol-1(or 4)-monophosphatase: HKT17_06045.
  Menaquinone <=> Menaquinol. Menaquinone + H+ + NADH <=> Menaquinol + NAD+ (R02964, EC 1.6.5.2). Catalysed by NAD(P)H dehydrogenase (quinone): HKT17_02940, HKT17_09775; NAD(P)H dehydrogenase (quinone): HKT17_02605, wrbA (HKT17_09660).
  2-Polyprenyl-6-methoxyphenol <=> 2-Polyprenyl-6-methoxy-1,4-benzoquinone. 2-Polyprenyl-6-methoxyphenol + Oxygen <=> 2-Polyprenyl-6-methoxy-1,4-benzoquinone + H2O (R08773, EC 1.14.13.-). Catalysed by 2-octaprenyl-6-methoxyphenol hydroxylase: HKT17_12045.
  2-Polyprenyl-6-methoxy-1,4-benzoquinone <=> 2-Polyprenyl-3-methyl-6-methoxy-1,4-benzoquinone. 2-Polyprenyl-6-methoxy-1,4-benzoquinone + S-Adenosyl-L-methionine <=> 2-Polyprenyl-3-methyl-6-methoxy-1,4-benzoquinone + S-Adenosyl-L-homocysteine (R08774). Catalysed by demethylmenaquinone methyltransferase / 2-methoxy-6-polyprenyl-1,4-benzoquinol methylase: ubiE.
  2-Polyprenyl-3-methyl-6-methoxy-1,4-benzoquinone <=> 2-Polyprenyl-3-methyl-5-hydroxy-6-methoxy-1,4-benzoquinone. 2-Polyprenyl-3-methyl-6-methoxy-1,4-benzoquinone + Reduced acceptor + Oxygen <=> 2-Polyprenyl-3-methyl-5-hydroxy-6-methoxy-1,4-benzoquinone + Acceptor + H2O (R08775, EC 1.14.13.-). Catalysed by 3-demethoxyubiquinol 3-hydroxylase: HKT17_09980, coq7.
  Links Ubiquinol and Ubiquinone. 2 Ubiquinol + Oxygen + 4 H+ <=> 2 Ubiquinone + 2 H2O + 4 H+ (R11325, EC 7.1.1.7). Catalysed by cytochrome bd ubiquinol oxidase subunit I: HKT17_12120; cytochrome bd ubiquinol oxidase subunit II: HKT17_12115.
  Links Ubiquinol and Ubiquinone. 2 Ubiquinol + Oxygen + 8 H+ <=> 2 Ubiquinone + 2 H2O + 8 H+ (R11335, EC 7.1.1.3). Catalysed by cytochrome o ubiquinol oxidase subunit II: cyoA (HKT17_06635); cytochrome o ubiquinol oxidase subunit I: cyoB (HKT17_06640).
  meso-2,6-Diaminoheptanedioate <=> UDP-N-acetylmuramoyl-L-alanyl-gamma-D-glutamyl-meso-2,6-diaminopimelate. ATP + UDP-N-acetylmuramoyl-L-alanyl-D-glutamate + meso-2,6-Diaminoheptanedioate <=> ADP + Orthophosphate + UDP-N-acetylmuramoyl-L-alanyl-gamma-D-glutamyl-meso-2,6-diaminopimelate (R02788, EC 6.3.2.13). Catalysed by UDP-N-acetylmuramoyl-L-alanyl-D-glutamate--2,6-diaminopimelate ligase: HKT17_12975.
  UDP-N-acetylmuramoyl-L-alanyl-gamma-D-glutamyl-meso-2,6-diaminopimelate <=> UDP-N-acetylmuramoyl-L-alanyl-D-glutamyl-6-carboxy-L-lysyl-D-alanyl-D-alanine. ATP + UDP-N-acetylmuramoyl-L-alanyl-gamma-D-glutamyl-meso-2,6-diaminopimelate + D-Alanyl-D-alanine <=> ADP + Orthophosphate + UDP-N-acetylmuramoyl-L-alanyl-D-glutamyl-6-carboxy-L-lysyl-D-alanyl-D-alanine (R04617, EC 6.3.2.10). Catalysed by UDP-N-acetylmuramoyl-tripeptide--D-alanyl-D-alanine ligase: murF (HKT17_12970).
  UDP-N-acetylmuramoyl-L-alanyl-D-glutamyl-6-carboxy-L-lysyl-D-alanyl-D-alanine <=> Undecaprenyl-diphospho-N-acetylmuramoyl-L-alanyl-D-glutamyl-meso-2,6-diaminopimeloyl-D-alanyl-D-alanine. UDP-N-acetylmuramoyl-L-alanyl-D-glutamyl-6-carboxy-L-lysyl-D-alanyl-D-alanine + di-trans,poly-cis-Undecaprenyl phosphate <=> UMP + Undecaprenyl-diphospho-N-acetylmuramoyl-L-alanyl-D-glutamyl-meso-2,6-diaminopimeloyl-D-alanyl-D-alanine (R05630, EC 2.7.8.13). Catalysed by phospho-N-acetylmuramoyl-pentapeptide-transferase: HKT17_12965.
  Undecaprenyl-diphospho-N-acetylmuramoyl-L-alanyl-D-glutamyl-meso-2,6-diaminopimeloyl-D-alanyl-D-alanine <=> Undecaprenyl-diphospho-N-acetylmuramoyl-(N-acetylglucosamine)-L-alanyl-D-glutamyl-meso-2,6-diaminopimeloyl-D-alanyl-D-alanine. Undecaprenyl-diphospho-N-acetylmuramoyl-L-alanyl-D-glutamyl-meso-2,6-diaminopimeloyl-D-alanyl-D-alanine + UDP-N-acetyl-alpha-D-glucosamine <=> Undecaprenyl-diphospho-N-acetylmuramoyl-(N-acetylglucosamine)-L-alanyl-D-glutamyl-meso-2,6-diaminopimeloyl-D-alanyl-D-alanine + UDP (R05032, EC 2.4.1.227). Catalysed by UDP-N-acetylglucosamine--N-acetylmuramyl-(pentapeptide) pyrophosphoryl-undecaprenol N-acetylglucosamine transferase: murG (HKT17_12950).
  UDP-glucose <=> Cellulose. UDP-glucose + Cellulose <=> UDP + Cellulose (R02889, EC 2.4.1.12). Catalysed by cellulose synthase (UDP-forming): bcsA (HKT17_01455).
  O-Succinyl-L-homoserine <=> L-Homocysteine. O-Succinyl-L-homoserine + Hydrogen sulfide <=> L-Homocysteine + Succinate (R01288, EC 2.5.1.-). Catalysed by O-succinylhomoserine sulfhydrylase: HKT17_05510.
  (Indol-3-yl)acetamide <=> Indole-3-acetate. (Indol-3-yl)acetamide + H2O <=> Indole-3-acetate + Ammonia (R03096, EC 3.5.1.4). Catalysed by amidase: HKT17_07055, HKT17_09245.
  3-Indoleacetonitrile <=> Indole-3-acetate. 3-Indoleacetonitrile + 2 H2O <=> Indole-3-acetate + Ammonia (R03093, EC 3.5.5.1). Catalysed by nitrilase: HKT17_03770.
  3-Hydroxyanthranilate <=> Cinnavalininate. 2 3-Hydroxyanthranilate + 4 Oxygen <=> Cinnavalininate + 2 Superoxide + 2 Hydrogen peroxide + 2 H+ (R02670, EC 1.11.1.21, 1.11.1.6). Catalysed by catalase: HKT17_04010; catalase-peroxidase: katG.
  Nicotinate D-ribonucleotide <=> Nicotinate D-ribonucleoside. Nicotinate D-ribonucleotide + H2O <=> Nicotinate D-ribonucleoside + Orthophosphate (R03346, EC 3.1.3.5). Catalysed by 5'/3'-nucleotidase: surE.
  NAD+ <=> NADP+. ATP + NAD+ <=> ADP + NADP+ (R00104, EC 2.7.1.23). Catalysed by NAD+ kinase: ppnK (HKT17_09400).
  NAD+ <=> NADP+. NADPH + NAD+ + H+ <=> NADP+ + NADH + H+ (R13176, EC 7.1.1.1). Catalysed by proton-translocating NAD(P)+ transhydrogenase subunit alpha: HKT17_02545, HKT17_02550; proton-translocating NAD(P)+ transhydrogenase subunit beta: HKT17_02555.
  dGDP <=> dGTP. dGTP + Pyruvate <=> dGDP + Phosphoenolpyruvate (R01858, EC 2.7.1.40). Catalysed by pyruvate kinase: pyk.
  dGDP <=> dGMP. ATP + dGMP <=> ADP + dGDP (R02090, EC 2.7.4.8). Catalysed by guanylate kinase: gmk.
  dCDP <=> dCMP. ATP + dCMP <=> ADP + dCDP (R01665, EC 2.7.4.25). Catalysed by CMP/dCMP kinase: HKT17_11110.
  L-Alanine <=> D-Alanine (R00401, EC 5.1.1.1). Catalysed by alanine racemase: alr (HKT17_08965).
  2,3-Dihydroxytoluene <=> 2-Hydroxy-6-keto-2,4-heptadienoate. 2,3-Dihydroxytoluene + Oxygen <=> 2-Hydroxy-6-keto-2,4-heptadienoate (R04089, EC 1.13.11.2). Catalysed by catechol 2,3-dioxygenase: HKT17_03870.
  Formate <=> CO2. Formate + NAD+ <=> H+ + CO2 + NADH (R00519, EC 1.17.1.9). Catalysed by formate dehydrogenase major subunit: fdhF (HKT17_00195), HKT17_07210; formate dehydrogenase iron-sulfur subunit: HKT17_07215; formate dehydrogenase subunit gamma: HKT17_07225; formate dehydrogenase beta subunit: HKT17_00200.
  4-Guanidinobutanamide <=> 4-Guanidinobutanoate. 4-Guanidinobutanamide + H2O <=> 4-Guanidinobutanoate + Ammonia (R03180, EC 3.5.1.4). Catalysed by amidase: HKT17_07055, HKT17_09245.
  Indole <=> L-Tryptophan. L-Serine + Indole <=> L-Tryptophan + H2O (R00674, EC 4.2.1.20). Catalysed by tryptophan synthase alpha chain: HKT17_06940; tryptophan synthase beta chain: trpB.
  Pyridoxal phosphate <=> Pyridoxamine phosphate. Pyridoxamine phosphate + H2O + Oxygen <=> Pyridoxal phosphate + Ammonia + Hydrogen peroxide (R00277, EC 1.4.3.5). Catalysed by pyridoxamine 5'-phosphate oxidase: HKT17_05270, pdxH.
  Thymine <=> Thymidine. Thymidine + Orthophosphate <=> Thymine + 2-Deoxy-D-ribose 1-phosphate (R01570, EC 2.4.2.2). Catalysed by purine/pyrimidine-nucleoside phosphorylase: HKT17_10250.
  dTTP <=> dTMP. dTTP + H2O <=> dTMP + Diphosphate (R11323, EC 3.6.1.-). Catalysed by nucleoside triphosphate pyrophosphatase: maf.
  Thymidine <=> dTMP. dTMP + H2O <=> Thymidine + Orthophosphate (R01569, EC 3.1.3.5). Catalysed by 5'/3'-nucleotidase: surE.
  Toluene <=> o-Cresol. Toluene + Oxygen + NADH + H+ <=> o-Cresol + NAD+ + H2O (R03560, EC 1.14.13.243). Catalysed by phenol/toluene 2-monooxygenase (NADH) P3/A3: HKT17_03890; phenol/toluene 2-monooxygenase (NADH) P1/A1: HKT17_03900; phenol/toluene 2-monooxygenase (NADH) P2/A2: HKT17_03895; phenol/toluene 2-monooxygenase (NADH) P4/A4: HKT17_03885; phenol/toluene 2-monooxygenase (NADH) P5/A5: HKT17_03880; phenol/toluene 2-monooxygenase (NADH) P0/A0: HKT17_03905.
  o-Cresol <=> 2,3-Dihydroxytoluene. o-Cresol + Oxygen + NADH + H+ <=> 2,3-Dihydroxytoluene + NAD+ + H2O (R03608, EC 1.14.13.243). Catalysed by phenol/toluene 2-monooxygenase (NADH) P3/A3: HKT17_03890; phenol/toluene 2-monooxygenase (NADH) P1/A1: HKT17_03900; phenol/toluene 2-monooxygenase (NADH) P2/A2: HKT17_03895; phenol/toluene 2-monooxygenase (NADH) P4/A4: HKT17_03885; phenol/toluene 2-monooxygenase (NADH) P5/A5: HKT17_03880; phenol/toluene 2-monooxygenase (NADH) P0/A0: HKT17_03905.
  7,8-Diaminononanoate <=> 8-Amino-7-(carboxyamino)nonanoate. 7,8-Diaminononanoate + CO2 <=> 8-Amino-7-(carboxyamino)nonanoate (R12933, EC 6.3.3.3). Catalysed by dethiobiotin synthetase: bioD.
  3-Hydroxypimeloyl-CoA <=> 3-Oxopimeloyl-CoA. 3-Hydroxypimeloyl-CoA + NAD+ <=> 3-Oxopimeloyl-CoA + NADH + H+ (R05305, EC 1.1.1.35). Catalysed by 3-hydroxyacyl-CoA dehydrogenase / enoyl-CoA hydratase / 3-hydroxybutyryl-CoA epimerase: HKT17_13345; 3-hydroxyacyl-CoA dehydrogenase: HKT17_02275.
  3-Oxopimeloyl-CoA <=> Glutaryl-CoA. 3-Oxopimeloyl-CoA + CoA <=> Glutaryl-CoA + Acetyl-CoA (R05586, EC 2.3.1.16). Catalysed by acetyl-CoA acyltransferase: HKT17_02280.
  Biotin <=> Biotinyl-5'-AMP. ATP + Biotin <=> Diphosphate + Biotinyl-5'-AMP (R01074, EC 6.3.4.15). Catalysed by BirA family transcriptional regulator, biotin operon repressor / biotin---[acetyl-CoA-carboxylase] ligase: HKT17_01600.
  Biotinyl-5'-AMP <=> Holo-[carboxylase]. Biotinyl-5'-AMP + Apo-[carboxylase] <=> AMP + Holo-[carboxylase] (R05145, EC 6.3.4.15). Catalysed by BirA family transcriptional regulator, biotin operon repressor / biotin---[acetyl-CoA-carboxylase] ligase: HKT17_01600.
  HCO3- <=> CO2. HCO3- + H+ <=> CO2 + H2O (R10092, EC 4.2.1.1). Catalysed by carbonic anhydrase: HKT17_02195, HKT17_03555.
  S-Adenosyl-L-homocysteine <=> S-Inosyl-L-homocysteine. S-Adenosyl-L-homocysteine + H2O <=> S-Inosyl-L-homocysteine + Ammonia (R00193, EC 3.5.4.28). Catalysed by 5-methylthioadenosine/S-adenosylhomocysteine deaminase: HKT17_11145.
  4a-Hydroxytetrahydrobiopterin <=> Dihydrobiopterin. 4a-Hydroxytetrahydrobiopterin <=> Dihydrobiopterin + H2O (R04734, EC 4.2.1.96). Catalysed by 4a-hydroxytetrahydrobiopterin dehydratase: HKT17_12025.
  Tetrahydrobiopterin <=> 7,8-Dihydrobiopterin. Tetrahydrobiopterin + NADP+ <=> 7,8-Dihydrobiopterin + NADPH + H+ (R11765, EC 1.5.1.3). Catalysed by dihydrofolate reductase: HKT17_06405.
